Lactobacillus delbrueckii subsp. lactis DSM 20072 (Tjmoutinho/Lactobacillus): Anthocyanin biosynthesis
Organism: Lactobacillus delbrueckii subsp. lactis DSM 20072
6 reactions and 1 gene.
The model file names no subsystems; reactions are grouped by the subsystem or pathway that their identifiers have in BiGG, VMH, KEGG or MetaCyc, so a group may be only a fragment of its pathway.

- 4-Coumaroyl-CoA + Pelargonin ⇌ CoA + Pelargonidin 3-O-beta-D-glucoside 5-O-(6-coumaroyl-beta-D-glucoside) in the cytosol. hydroxycinnamoyl-CoA:anthocyanidin 3,5-diglucoside 5-O-glucoside-6'''-O-hydroxycinnamoyltransferase (EC 2.3.1.153), encoded by 888027_._6_._peg_._1482.
- Caffeoyl-CoA + Cyanin ⇌ CoA + Cyanidin 3-glucoside 5-caffeoylglucoside in the cytosol. hydroxycinnamoyl-CoA:anthocyanidin 3,5-diglucoside 5-O-glucoside-6'''-O-hydroxycinnamoyltransferase (EC 2.3.1.153), encoded by 888027_._6_._peg_._1482.
- Caffeoyl-CoA + Delphin ⇌ CoA + Delphinidin 3-glucoside 5-caffoyl-glucoside in the cytosol. hydroxycinnamoyl-CoA:anthocyanidin 3,5-diglucoside 5-O-glucoside-6'''-O-hydroxycinnamoyltransferase (EC 2.3.1.153), encoded by 888027_._6_._peg_._1482.
- 4-Coumaroyl-CoA + Delphin ⇌ CoA + Delphinidin 3-O-beta-D-glucoside 5-O-(6-coumaroyl-beta-D-glucoside) in the cytosol. hydroxycinnamoyl-CoA:anthocyanidin 3,5-diglucoside 5-O-glucoside-6'''-O-hydroxycinnamoyltransferase (EC 2.3.1.153), encoded by 888027_._6_._peg_._1482.
- Caffeoyl-CoA + Pelargonin ⇌ CoA + Pelargonidin 3-glucoside 5-caffeoylglucoside in the cytosol. hydroxycinnamoyl-CoA:anthocyanidin 3,5-diglucoside 5-O-glucoside-6'''-O-hydroxycinnamoyltransferase (EC 2.3.1.153), encoded by 888027_._6_._peg_._1482.
- 4-Coumaroyl-CoA + Cyanin ⇌ CoA + Cyanidin 3-O-beta-D-glucoside 5-O-(6-coumaroyl-beta-D-glucoside) in the cytosol. hydroxycinnamoyl-CoA:anthocyanidin 3,5-diglucoside 5-O-glucoside-6'''-O-hydroxycinnamoyltransferase (EC 2.3.1.153), encoded by 888027_._6_._peg_._1482.